Pathway: Metabolic pathways - Ancylobacter novellus (part 5 of 8)
KEGG pathway sno01100
Organism: Ancylobacter novellus (Prokaryotes > Bacteria > Alphaproteobacteria > Ancylobacter)
Genes are placed on KEGG's reference pathway by orthology. The organism may not use every step.

CMP-KDO biosynthesis, ribulose-5P => CMP-KDO (module M00063, partly present):
2. D-Arabinose 5-phosphate <=> 3-Deoxy-D-manno-octulosonate 8-phosphate. 3-Deoxy-D-manno-octulosonate 8-phosphate + Orthophosphate <=> Phosphoenolpyruvate + D-Arabinose 5-phosphate + H2O (R03254, EC 2.5.1.55). Catalysed by 2-dehydro-3-deoxyphosphooctonate aldolase (KDO 8-P synthase): Snov_1871.
3. 3-Deoxy-D-manno-octulosonate 8-phosphate <=> 3-Deoxy-D-manno-octulosonate. Reaction R03350. No gene is listed for this step.
4. 3-Deoxy-D-manno-octulosonate <=> CMP-3-deoxy-D-manno-octulosonate. CTP + 3-Deoxy-D-manno-octulosonate <=> Diphosphate + CMP-3-deoxy-D-manno-octulosonate (R03351, EC 2.7.7.38). Catalysed by 3-deoxy-manno-octulosonate cytidylyltransferase (CMP-KDO synthetase): Snov_0251.

Isoleucine biosynthesis, pyruvate => 2-oxobutanoate (module M00535, partly present):
1. Pyruvate <=> (R)-2-Methylmalate. Reaction R07399. No gene is listed for this step.
2. (R)-2-Methylmalate <=> 2-Methylmaleate. (R)-2-Methylmalate <=> 2-Methylmaleate + H2O (R03896, EC 4.2.1.35). Catalysed by 3-isopropylmalate/(R)-2-methylmalate dehydratase large subunit: Snov_2757; 3-isopropylmalate/(R)-2-methylmalate dehydratase small subunit: Snov_2752.
3. 2-Methylmaleate <=> D-erythro-3-Methylmalate. 2-Methylmaleate + H2O <=> D-erythro-3-Methylmalate (R03898, EC 4.2.1.35). Catalysed by 3-isopropylmalate/(R)-2-methylmalate dehydratase large subunit: Snov_2757; 3-isopropylmalate/(R)-2-methylmalate dehydratase small subunit: Snov_2752.
4. D-erythro-3-Methylmalate <=> 2-Oxobutanoate. 2-Oxobutanoate + CO2 + NADH + H+ <=> D-erythro-3-Methylmalate + NAD+ (R00994, EC 1.1.1.85). Catalysed by 3-isopropylmalate dehydrogenase: Snov_1022, Snov_1601, Snov_2745, Snov_4067, Snov_4333.

Hydroxyproline degradation, trans-4-hydroxy-L-proline => 2-oxoglutarate (module M00948, partly present):
1. Hydroxyproline <=> cis-4-Hydroxy-D-proline (R03296, EC 5.1.1.8). Catalysed by 4-hydroxyproline epimerase: Snov_0157.
2. cis-4-Hydroxy-D-proline <=> 1-Pyrroline-4-hydroxy-2-carboxylate. Reaction R11428. No gene is listed for this step.
3. 1-Pyrroline-4-hydroxy-2-carboxylate <=> 2,5-Dioxopentanoate. 1-Pyrroline-4-hydroxy-2-carboxylate + H2O <=> 2,5-Dioxopentanoate + Ammonia (R02280, EC 3.5.4.22). Catalysed by 1-pyrroline-4-hydroxy-2-carboxylate deaminase: Snov_0159.
4. 2,5-Dioxopentanoate <=> 2-Oxoglutarate. 2,5-Dioxopentanoate + NADP+ + H2O <=> 2-Oxoglutarate + NADPH + H+ (R00264, EC 1.2.1.3). Catalysed by aldehyde dehydrogenase (NAD+): Snov_2051, Snov_4280.

Thiamine salvage pathway, HMP/HET => TMP (module M00899, partly present):
1. 5-(2-Hydroxyethyl)-4-methylthiazole <=> 4-Methyl-5-(2-phosphooxyethyl)thiazole. Reaction R04448. No gene is listed for this step.
2. New starting compound: 4-Amino-5-hydroxymethyl-2-methylpyrimidine <=> 4-Amino-2-methyl-5-(phosphooxymethyl)pyrimidine. ATP + 4-Amino-5-hydroxymethyl-2-methylpyrimidine <=> ADP + 4-Amino-2-methyl-5-(phosphooxymethyl)pyrimidine (R03471, EC 2.7.1.49). Catalysed by hydroxymethylpyrimidine/phosphomethylpyrimidine kinase: Snov_2104.
3. 4-Amino-2-methyl-5-(phosphooxymethyl)pyrimidine <=> 4-Amino-5-hydroxymethyl-2-methylpyrimidine diphosphate. Reaction R04509 (Snov_2104), as in step 7 of module M00895.
4. 4-Amino-5-hydroxymethyl-2-methylpyrimidine diphosphate + 4-Methyl-5-(2-phosphooxyethyl)thiazole <=> Thiamin monophosphate. 4-Amino-5-hydroxymethyl-2-methylpyrimidine diphosphate + 4-Methyl-5-(2-phosphooxyethyl)thiazole <=> Diphosphate + Thiamin monophosphate (R03223, EC 2.5.1.3). Catalysed by thiamine-phosphate pyrophosphorylase: Snov_2600, Snov_3075.

UDP-MurNAc biosynthesis, anhMurNAc => UDP-MurNAc (module M00996, partly present):
1. 1,6-Anhydro-N-acetyl-beta-muramate <=> N-Acetylmuramic acid 6-phosphate. ATP + 1,6-Anhydro-N-acetyl-beta-muramate + H2O <=> ADP + N-Acetylmuramic acid 6-phosphate (R12755, EC 2.7.1.170). Catalysed by anhydro-N-acetylmuramic acid kinase: Snov_1340.
2. N-Acetylmuramic acid 6-phosphate <=> N-Acetylmuramate. Reaction R11785. No gene is listed for this step.
3. N-Acetylmuramate <=> N-Acetylmuramic acid alpha-1-phosphate. N-Acetylmuramate + ATP <=> N-Acetylmuramic acid alpha-1-phosphate + ADP (R11024, EC 2.7.1.221). Catalysed by N-acetylmuramate 1-kinase: Snov_0301.
4. N-Acetylmuramic acid alpha-1-phosphate <=> UDP-N-acetylmuramate. N-Acetylmuramic acid alpha-1-phosphate + UTP <=> UDP-N-acetylmuramate + Diphosphate (R11025, EC 2.7.7.99). Catalysed by N-acetyl-alpha-D-muramate 1-phosphate uridylyltransferase: Snov_0302.

C10-C20 isoprenoid biosynthesis, bacteria (module M00364, partly present):
1. Dimethylallyl diphosphate + Isopentenyl diphosphate <=> Geranyl diphosphate. Dimethylallyl diphosphate + Isopentenyl diphosphate <=> Diphosphate + Geranyl diphosphate (R01658, EC 2.5.1.1). Catalysed by farnesyl diphosphate synthase: Snov_2743.
2. Geranyl diphosphate + Isopentenyl diphosphate <=> trans,trans-Farnesyl diphosphate. Geranyl diphosphate + Isopentenyl diphosphate <=> Diphosphate + trans,trans-Farnesyl diphosphate (R02003, EC 2.5.1.10). Catalysed by farnesyl diphosphate synthase: Snov_2743.
3. trans,trans-Farnesyl diphosphate + Isopentenyl diphosphate <=> Geranylgeranyl diphosphate. Reaction R02061. No gene is listed for this step.

Methionine degradation (module M00035, partly present):
1. L-Methionine <=> S-Adenosyl-L-methionine. Orthophosphate + Diphosphate + S-Adenosyl-L-methionine <=> ATP + L-Methionine + H2O (R00177, EC 2.5.1.6). Catalysed by S-adenosylmethionine synthetase: Snov_3955.
2. S-Adenosyl-L-methionine <=> S-Adenosyl-L-homocysteine. Reaction R04858. No gene is listed for this step.
3. S-Adenosyl-L-homocysteine <=> L-Homocysteine. S-Adenosyl-L-homocysteine + H2O <=> Adenosine + L-Homocysteine (R00192, EC 3.13.2.1). Catalysed by adenosylhomocysteinase: Snov_4388.
4. L-Serine + L-Homocysteine <=> L-Cystathionine. Reaction R01290. No gene is listed for this step.

GABA biosynthesis, eukaryotes, putrescine => GABA (module M00135, partly present):
1. Putrescine <=> N-Acetylputrescine. Reaction R01156. No gene is listed for this step.
2. N-Acetylputrescine <=> N4-Acetylaminobutanal. N-Acetylputrescine + H2O + Oxygen <=> N4-Acetylaminobutanal + Ammonia + Hydrogen peroxide (R04025, EC 1.4.3.4). Catalysed by monoamine oxidase: Snov_3093.
3. N4-Acetylaminobutanal <=> 4-Acetamidobutanoate. N4-Acetylaminobutanal + NAD+ + H2O <=> 4-Acetamidobutanoate + NADH + H+ (R05050, EC 1.2.1.3). Catalysed by aldehyde dehydrogenase (NAD+): Snov_2051, Snov_4280.
4. 4-Acetamidobutanoate <=> 4-Aminobutanoate. Reaction R01987. No gene is listed for this step.

Glycogen degradation, glycogen => glucose-6P (module M00855, partly present):
1. Starch <=> D-Glucose 1-phosphate. Starch + Orthophosphate <=> Amylose + D-Glucose 1-phosphate (R02111, EC 2.4.1.1). Catalysed by glycogen phosphorylase: Snov_2560; glycogen debranching enzyme: Snov_2556.
2. D-Glucose 1-phosphate <=> D-Glucose 6-phosphate (R08639, EC 5.4.2.2). Catalysed by phosphoglucomutase: Snov_2250.

UDP-GalNAcA biosynthesis, UDP-GlcNAc => UDP-GalNAcA (module M01036, partly present):
1. UDP-N-acetyl-alpha-D-glucosamine <=> UDP-N-acetyl-2-amino-2-deoxy-D-glucuronate. UDP-N-acetyl-alpha-D-glucosamine + 2 NAD+ + H2O <=> UDP-N-acetyl-2-amino-2-deoxy-D-glucuronate + 2 NADH + 2 H+ (R00421, EC 1.1.1.136). Catalysed by UDP-N-acetyl-D-glucosamine/UDP-N-acetyl-D-galactosamine dehydrogenase: Snov_3207.
2. UDP-N-acetyl-2-amino-2-deoxy-D-glucuronate <=> UDP-N-acetyl-D-galactosaminuronic acid. Reaction R08706. No gene is listed for this step.
3. From the substrate of step 1: UDP-N-acetyl-alpha-D-glucosamine <=> UDP-N-acetyl-D-galactosamine. Reaction R00418. No gene is listed for this step.
4. UDP-N-acetyl-D-galactosamine <=> UDP-N-acetyl-D-galactosaminuronic acid. UDP-N-acetyl-D-galactosamine + 2 NAD+ + H2O <=> UDP-N-acetyl-D-galactosaminuronic acid + 2 NADH + 2 H+ (R06894, EC 1.1.1.-). Catalysed by UDP-N-acetyl-D-glucosamine/UDP-N-acetyl-D-galactosamine dehydrogenase: Snov_3207.

Further reactions:
* trans-Hexadec-2-enoyl-CoA <=> (S)-3-Hydroxyhexadecanoyl-CoA. (S)-3-Hydroxyhexadecanoyl-CoA <=> trans-Hexadec-2-enoyl-CoA + H2O (R04738, EC 4.2.1.17). Catalysed by enoyl-CoA hydratase: Snov_0580.
* trans-Tetradec-2-enoyl-CoA <=> (S)-3-Hydroxytetradecanoyl-CoA. (S)-3-Hydroxytetradecanoyl-CoA <=> trans-Tetradec-2-enoyl-CoA + H2O (R04740, EC 4.2.1.17). Catalysed by enoyl-CoA hydratase: Snov_0580.
* 2-trans-Dodecenoyl-CoA <=> (S)-3-Hydroxydodecanoyl-CoA. (S)-3-Hydroxydodecanoyl-CoA <=> 2-trans-Dodecenoyl-CoA + H2O (R04170, EC 4.2.1.17). Catalysed by enoyl-CoA hydratase: Snov_0580.
* trans-Dec-2-enoyl-CoA <=> (S)-Hydroxydecanoyl-CoA. (S)-Hydroxydecanoyl-CoA <=> trans-Dec-2-enoyl-CoA + H2O (R04744, EC 4.2.1.17). Catalysed by enoyl-CoA hydratase: Snov_0580.
* trans-Oct-2-enoyl-CoA <=> (S)-3-Hydroxyoctanoyl-CoA. (S)-3-Hydroxyoctanoyl-CoA <=> trans-Oct-2-enoyl-CoA + H2O (R04746, EC 4.2.1.17). Catalysed by enoyl-CoA hydratase: Snov_0580.
* trans-Hex-2-enoyl-CoA <=> (S)-Hydroxyhexanoyl-CoA. (S)-Hydroxyhexanoyl-CoA <=> trans-Hex-2-enoyl-CoA + H2O (R04749, EC 4.2.1.17). Catalysed by enoyl-CoA hydratase: Snov_0580.
* 3-Oxohexanoyl-CoA <=> Butanoyl-CoA + Acetyl-CoA. Acetyl-CoA + Butanoyl-CoA <=> CoA + 3-Oxohexanoyl-CoA (R01177, EC 2.3.1.9). Catalysed by acetyl-CoA C-acetyltransferase: Snov_0482, Snov_2737.
* Crotonoyl-CoA <=> (S)-3-Hydroxybutanoyl-CoA. (S)-3-Hydroxybutanoyl-CoA <=> Crotonoyl-CoA + H2O (R03026, EC 4.2.1.17). Catalysed by enoyl-CoA hydratase: Snov_0580.
* 3-Oxopropanoate <=> 3-Hydroxypropanoate. 3-Hydroxypropanoate + NADP+ <=> 3-Oxopropanoate + NADPH + H+ (R09289, EC 1.1.1.-). Catalysed by 3-hydroxy acid dehydrogenase / malonic semialdehyde reductase: Snov_0928.
* 3-Hydroxypropionyl-CoA <=> Propenoyl-CoA. 3-Hydroxypropionyl-CoA <=> Propenoyl-CoA + H2O (R03045, EC 4.2.1.17). Catalysed by enoyl-CoA hydratase: Snov_0580.
* 3-Methylfumaryl-CoA <=> (3S)-Citramalyl-CoA. 3-Methylfumaryl-CoA + H2O <=> (3S)-Citramalyl-CoA (R09282, EC 4.2.1.153). Catalysed by 3-methylfumaryl-CoA hydratase: Snov_0364.
* Catechol <=> 2-Hydroxymuconate semialdehyde. Catechol + Oxygen <=> 2-Hydroxymuconate semialdehyde (R00816, EC 1.13.11.2). Catalysed by catechol 2,3-dioxygenase: Snov_2993.
* 2-Hydroxymuconate <=> gamma-Oxalocrotonate (R03966, EC 5.3.2.6). Catalysed by 4-oxalocrotonate tautomerase: Snov_0243, Snov_2932.
* 2-Hydroxy-2,4-pentadienoate <=> 4-Hydroxy-2-oxopentanoate. 2-Hydroxy-2,4-pentadienoate + H2O <=> 4-Hydroxy-2-oxopentanoate (R02601, EC 4.2.1.80). Catalysed by 2-keto-4-pentenoate hydratase: Snov_3261.
* 4-Methylcatechol <=> 2-Hydroxy-5-methyl-cis,cis-muconic semialdehyde. 4-Methylcatechol + Oxygen <=> 2-Hydroxy-5-methyl-cis,cis-muconic semialdehyde (R05295, EC 1.13.11.2). Catalysed by catechol 2,3-dioxygenase: Snov_2993.
* 2-Hydroxy-5-methyl-cis,cis-muconate <=> 2-Oxo-5-methyl-cis-muconate (R05389, EC 5.3.2.6). Catalysed by 4-oxalocrotonate tautomerase: Snov_0243, Snov_2932.
* Acetoacetyl-CoA <=> (R)-3-Hydroxybutanoyl-CoA. (R)-3-Hydroxybutanoyl-CoA + NADP+ <=> Acetoacetyl-CoA + NADPH + H+ (R01977, EC 1.1.1.36). Catalysed by acetoacetyl-CoA reductase: Snov_2736.
* (2S)-Ethylmalonyl-CoA <=> (2R)-Ethylmalonyl-CoA (R09979, EC 5.1.99.1). Catalysed by methylmalonyl-CoA/ethylmalonyl-CoA epimerase: Snov_1847.
* 2-Oxoglutarate <=> L-Glutamate. L-Glutamate + NADP+ + H2O <=> 2-Oxoglutarate + Ammonia + NADPH + H+ (R00248, EC 1.4.1.13). Catalysed by glutamate synthase (NADPH) large chain: Snov_2713; glutamate synthase (NADPH) small chain: Snov_2714.
* 5'-Methylthioadenosine <=> 5-Methylthio-D-ribose. 5'-Methylthioadenosine + H2O <=> Adenine + 5-Methylthio-D-ribose (R01401, EC 3.2.2.9). Catalysed by adenosylhomocysteine nucleosidase: Snov_1893.
* 5'-Methylthioadenosine <=> S-Methyl-5-thio-D-ribose 1-phosphate. 5'-Methylthioadenosine + Orthophosphate <=> Adenine + S-Methyl-5-thio-D-ribose 1-phosphate (R01402, EC 2.4.2.28). Catalysed by purine-nucleoside/S-methyl-5'-thioadenosine phosphorylase / adenosine deaminase: Snov_2466.
* Geranylgeranyl diphosphate <=> Prephytoene diphosphate. 2 Geranylgeranyl diphosphate <=> Diphosphate + Prephytoene diphosphate (R02065, EC 2.5.1.32). Catalysed by 15-cis-phytoene synthase: Snov_1872.
* Prephytoene diphosphate <=> 15-cis-Phytoene. Prephytoene diphosphate <=> Diphosphate + 15-cis-Phytoene (R04218, EC 2.5.1.32). Catalysed by 15-cis-phytoene synthase: Snov_1872.
* trans-Anhydromevalonate 5-phosphate <=> Isopentenyl phosphate. trans-Anhydromevalonate 5-phosphate <=> Isopentenyl phosphate + CO2 (R12895, EC 4.1.1.126). Catalysed by flavin prenyltransferase: Snov_1277.
* Phosphoenolpyruvate <=> Pyruvate. ATP + Pyruvate <=> ADP + Phosphoenolpyruvate (R00200, EC 2.7.1.40). Catalysed by pyruvate kinase: Snov_2767, Snov_3164.
* (5S,6S)-6-Amino-5-hydroxycyclohexa-1,3-diene-1-carboxylate <=> (1R,6S)-6-Amino-5-oxocyclohex-2-ene-1-carboxylate (R09707, EC 5.3.3.17). Catalysed by trans-2,3-dihydro-3-hydroxyanthranilate isomerase: Snov_2310.
* 5-Aminopentanamide <=> 5-Aminopentanoate. 5-Aminopentanamide + H2O <=> 5-Aminopentanoate + Ammonia (R02273, EC 3.5.1.30). Catalysed by 5-aminopentanamidase: Snov_1550.
* 5-Oxopentanoate <=> Glutarate. 5-Oxopentanoate + NAD+ + H2O <=> Glutarate + NADH + H+ (R02401, EC 1.2.1.20). Catalysed by succinate-semialdehyde dehydrogenase / glutarate-semialdehyde dehydrogenase: Snov_0807, Snov_1245, Snov_2897, Snov_3368, Snov_3651, Snov_4329, Snov_4334.
* Glutarate <=> Glutaryl-CoA. Glutarate + Succinyl-CoA <=> Glutaryl-CoA + Succinate (R13035, EC 2.8.3.-). Catalysed by glutaryl-CoA transferase: Snov_4117.
* Glutaryl-CoA <=> Crotonoyl-CoA. Glutaryl-CoA + Electron-transferring flavoprotein <=> Crotonoyl-CoA + Reduced electron-transferring flavoprotein + CO2 (R02488, EC 1.3.8.6). Catalysed by glutaryl-CoA dehydrogenase: Snov_0801.
* Chorismate <=> Isochorismate (R01717, EC 5.4.4.2). Catalysed by isochorismate synthase: Snov_3334.
* D-Lysine <=> 6-Amino-2-oxohexanoate (R13034). Catalysed by D-lysine oxidase: Snov_1660.
* Delta1-Piperideine-2-carboxylate <=> L-Pipecolate. L-Pipecolate + NADP+ <=> Delta1-Piperideine-2-carboxylate + NADPH + H+ (R02203, EC 1.5.1.21). Catalysed by delta1-piperideine-2-carboxylate reductase: Snov_0154.
* L-2-Aminoadipate 6-semialdehyde <=> L-2-Aminoadipate (R13037). Catalysed by L-aminoadipate-semialdehyde dehydrogenase: Snov_1669.
* D-Glycerate <=> 2-Phospho-D-glycerate. D-Glycerate + ATP <=> 2-Phospho-D-glycerate + ADP (R08572, EC 2.7.1.165). Catalysed by glycerate 2-kinase: Snov_3108.
* Demethylmenaquinol <=> Menaquinol. Demethylmenaquinol + S-Adenosyl-L-methionine <=> Menaquinol + S-Adenosyl-L-homocysteine (R09736, EC 2.1.1.163). Catalysed by demethylmenaquinone methyltransferase / 2-methoxy-6-polyprenyl-1,4-benzoquinol methylase: Snov_0292.
* Xylitol <=> D-Xylulose. Xylitol + NAD+ <=> D-Xylulose + NADH + H+ (R01896, EC 1.1.1.9). Catalysed by D-xylulose reductase: Snov_0847.
* D-Xylulose <=> D-Xylulose 5-phosphate. ATP + D-Xylulose <=> ADP + D-Xylulose 5-phosphate (R01639, EC 2.7.1.17). Catalysed by xylulokinase: Snov_2541, Snov_3728.
* trans-Cinnamate <=> cis-3-(3-Carboxyethenyl)-3,5-cyclohexadiene-1,2-diol. trans-Cinnamate + Oxygen + NADH + H+ <=> cis-3-(3-Carboxyethenyl)-3,5-cyclohexadiene-1,2-diol + NAD+ (R06783, EC 1.14.12.19). Catalysed by 3-phenylpropionate/trans-cinnamate dioxygenase ferredoxin reductase component: Snov_0477.
* 5-Carboxy-2-pentenoyl-CoA <=> (3S)-3-Hydroxyadipyl-CoA. 5-Carboxy-2-pentenoyl-CoA + H2O <=> (3S)-3-Hydroxyadipyl-CoA (R06942, EC 4.2.1.17). Catalysed by enoyl-CoA hydratase: Snov_0580.
* (3S)-3-Hydroxyadipyl-CoA <=> 3-Oxoadipyl-CoA. (3S)-3-Hydroxyadipyl-CoA + NAD+ <=> 3-Oxoadipyl-CoA + NADH + H+ (R06941, EC 1.1.1.157). Catalysed by 3-hydroxybutyryl-CoA dehydrogenase: Snov_3456.
* Coproporphyrin III <=> Fe-coproporphyrin III. Fe-coproporphyrin III + 2 H+ <=> Coproporphyrin III + Fe2+ (R11329, EC 4.99.1.9). Catalysed by protoporphyrin/coproporphyrin ferrochelatase: Snov_3871.
* L-Formylkynurenine <=> L-Kynurenine. L-Formylkynurenine + H2O <=> Formate + L-Kynurenine (R01959, EC 3.5.1.9). Catalysed by arylformamidase: Snov_2326.
* L-Leucine <=> 4-Methyl-2-oxopentanoate. L-Leucine + 2-Oxoglutarate <=> 4-Methyl-2-oxopentanoate + L-Glutamate (R01090, EC 2.6.1.42). Catalysed by branched-chain amino acid aminotransferase: Snov_0653, Snov_2283, Snov_2455.
* 3-Methylcrotonyl-CoA <=> 3-Methylglutaconyl-CoA. ATP + 3-Methylcrotonyl-CoA + HCO3- <=> ADP + Orthophosphate + 3-Methylglutaconyl-CoA (R04138, EC 6.4.1.4). Catalysed by 3-methylcrotonyl-CoA carboxylase alpha subunit: Snov_0366.
* Oxaloacetate <=> L-Aspartate. L-Aspartate + 2-Oxoglutarate <=> Oxaloacetate + L-Glutamate (R00355, EC 2.6.1.1). Catalysed by aspartate aminotransferase: Snov_2367.
* CO2 <=> Formylmethanofuran. Formylmethanofuran + 2 Oxidized ferredoxin + H2O <=> Methanofuran + 2 Reduced ferredoxin + CO2 + 2 H+ (R03015, EC 1.2.7.12). Catalysed by formylmethanofuran dehydrogenase subunit A: Snov_0756; formylmethanofuran dehydrogenase subunit B: Snov_0755; formylmethanofuran dehydrogenase subunit C: Snov_0758.
* Formylmethanofuran <=> 5-Formyl-5,6,7,8-tetrahydromethanopterin. Formylmethanofuran + 5,6,7,8-Tetrahydromethanopterin <=> Methanofuran + 5-Formyl-5,6,7,8-tetrahydromethanopterin (R03390, EC 2.3.1.101). Catalysed by formylmethanofuran--tetrahydromethanopterin N-formyltransferase: Snov_0757.
* 5-Formyl-5,6,7,8-tetrahydromethanopterin <=> 5,10-Methenyltetrahydromethanopterin. 5,10-Methenyltetrahydromethanopterin + H2O <=> 5-Formyl-5,6,7,8-tetrahydromethanopterin + H+ (R03464, EC 3.5.4.27). Catalysed by methenyltetrahydromethanopterin cyclohydrolase: Snov_0750.
* Glycine <=> 5-Aminolevulinate. Succinyl-CoA + Glycine <=> 5-Aminolevulinate + CoA + CO2 (R00830, EC 2.3.1.37). Catalysed by 5-aminolevulinate synthase: Snov_0094.
* Sirohydrochlorin <=> Siroheme. Siroheme + 2 H+ <=> Fe2+ + Sirohydrochlorin (R02864, EC 4.99.1.4). Catalysed by uroporphyrin-III C-methyltransferase / precorrin-2 dehydrogenase / sirohydrochlorin ferrochelatase: Snov_4460.
* N-Acetyl-L-citrulline <=> L-Citrulline. N-Acetyl-L-citrulline + H2O <=> Acetate + L-Citrulline (R09107, EC 3.5.1.16). Catalysed by acetylornithine deacetylase: Snov_2629, Snov_4225, Snov_4249, Snov_4489.
* Indoleglycerol phosphate <=> Indole. Indoleglycerol phosphate <=> Indole + D-Glyceraldehyde 3-phosphate (R02340, EC 4.2.1.20). Catalysed by tryptophan synthase alpha chain: Snov_3924; tryptophan synthase beta chain: Snov_3925.
* 7-Cyano-7-carbaguanine <=> 7-Aminomethyl-7-carbaguanine. 7-Aminomethyl-7-carbaguanine + 2 NADP+ <=> 7-Cyano-7-carbaguanine + 2 NADPH + 2 H+ (R07605, EC 1.7.1.13). Catalysed by 7-cyano-7-deazaguanine reductase: Snov_1801.
* Acetate <=> Acetyl-CoA. ATP + Acetate + CoA <=> AMP + Diphosphate + Acetyl-CoA (R00235, EC 6.2.1.1). Catalysed by acetyl-CoA synthetase: Snov_2812.
* L-Gulonate <=> L-Gulono-1,4-lactone. L-Gulono-1,4-lactone + H2O <=> L-Gulonate (R02933, EC 3.1.1.17). Catalysed by gluconolactonase: Snov_1909, Snov_3672.
* 2-Amino-3-carboxymuconate semialdehyde <=> 2-Aminomuconate semialdehyde. 2-Amino-3-carboxymuconate semialdehyde <=> 2-Aminomuconate semialdehyde + CO2 (R04323, EC 4.1.1.45). Catalysed by aminocarboxymuconate-semialdehyde decarboxylase: Snov_0200, Snov_0217.
* 5,10-Methylenetetrahydrofolate <=> 5-Methyltetrahydrofolate. 5-Methyltetrahydrofolate + NAD+ <=> 5,10-Methylenetetrahydrofolate + NADH + H+ (R07168, EC 1.5.1.54). Catalysed by methylenetetrahydrofolate reductase (NADH): Snov_2322.
* 5-Aminopentanal <=> 5-Aminopentanoate. 5-Aminopentanal + NAD+ + H2O <=> 5-Aminopentanoate + NADH + H+ (R12215, EC 1.2.1.19). Catalysed by aminobutyraldehyde dehydrogenase: Snov_0502.
* UDP-N-acetyl-alpha-D-glucosamine <=> UDP-2-acetamido-4-dehydro-2,6-dideoxyglucose. UDP-N-acetyl-alpha-D-glucosamine <=> UDP-2-acetamido-4-dehydro-2,6-dideoxyglucose + H2O (R10266, EC 4.2.1.135). Catalysed by UDP-N-acetylglucosamine 4,6-dehydratase: Snov_3217.
* 2-trans,6-trans-Farnesal <=> Farnesoic acid. 2-trans,6-trans-Farnesal + NAD+ + H2O <=> Farnesoic acid + NADH + H+ (R08146, EC 1.2.1.3). Catalysed by aldehyde dehydrogenase (NAD+): Snov_2051, Snov_4280.
* Maleic acid <=> Fumarate (R01087, EC 5.2.1.1). Catalysed by maleate isomerase: Snov_2859, Snov_3617, Snov_4154.
* L-Threonine <=> 2-Oxobutanoate. L-Threonine <=> 2-Oxobutanoate + Ammonia (R00996, EC 4.3.1.19). Catalysed by threonine dehydratase: Snov_1529, Snov_1644, Snov_2113.
* S-Adenosyl-L-homocysteine <=> S-Ribosyl-L-homocysteine. S-Adenosyl-L-homocysteine + H2O <=> S-Ribosyl-L-homocysteine + Adenine (R00194, EC 3.2.2.9). Catalysed by adenosylhomocysteine nucleosidase: Snov_1893.
* Ammonia <=> L-Glutamine. ATP + L-Glutamate + Ammonia <=> ADP + Orthophosphate + L-Glutamine (R00253, EC 6.3.1.2). Catalysed by glutamine synthetase: Snov_0337, Snov_0414, Snov_0935, Snov_2222.
* (2R)-3-Sulfolactate <=> 3-Sulfopyruvate. (2R)-3-Sulfolactate + NAD+ <=> 3-Sulfopyruvate + NADH + H+ (R07136, EC 1.1.1.37). Catalysed by malate dehydrogenase: Snov_3299.
* L-Tyrosine <=> 3-(4-Hydroxyphenyl)pyruvate. L-Tyrosine + 2-Oxoglutarate <=> 3-(4-Hydroxyphenyl)pyruvate + L-Glutamate (R00734, EC 2.6.1.1, 2.6.1.9). Catalysed by aspartate aminotransferase: Snov_2367; histidinol-phosphate aminotransferase: Snov_3471.
* 3-Oxopropanoate <=> Acetyl-CoA. 3-Oxopropanoate + CoA + NAD+ <=> Acetyl-CoA + CO2 + NADH + H+ (R00705, EC 1.2.1.18, 1.2.1.27). Catalysed by malonate-semialdehyde dehydrogenase (acetylating) / methylmalonate-semialdehyde dehydrogenase: Snov_3467.
* 3-Oxopropanoate <=> Acetyl-CoA. 3-Oxopropanoate + CoA + NADP+ <=> Acetyl-CoA + CO2 + NADPH + H+ (R00706, EC 1.2.1.18). Catalysed by malonate-semialdehyde dehydrogenase (acetylating) / methylmalonate-semialdehyde dehydrogenase: Snov_3467.
* Uracil <=> (Z)-3-Ureidoacrylate peracid. Uracil + Reduced FMN + Oxygen <=> (Z)-3-Ureidoacrylate peracid + FMN (R09936, EC 1.14.99.46). Catalysed by flavin reductase: Snov_4173.
* Aminoacrylate <=> 3-Oxopropanoate. Aminoacrylate + H2O <=> 3-Oxopropanoate + Ammonia (R09983, EC 3.5.1.-). Catalysed by aminoacrylate hydrolase: Snov_1583.
* 3-Aminopropanal <=> beta-Alanine. 3-Aminopropanal + NAD+ + H2O <=> beta-Alanine + NADH + H+ (R00904, EC 1.2.1.3). Catalysed by aldehyde dehydrogenase (NAD+): Snov_2051, Snov_4280.
* UDP-2-acetamido-2-deoxy-alpha-D-ribo-hex-3-uluronate <=> UDP-2-acetamido-3-amino-2,3-dideoxy-alpha-D-glucuronate. UDP-2-acetamido-2-deoxy-alpha-D-ribo-hex-3-uluronate + L-Glutamate <=> UDP-2-acetamido-3-amino-2,3-dideoxy-alpha-D-glucuronate + 2-Oxoglutarate (R10141, EC 2.6.1.98). Catalysed by UDP-2-acetamido-2-deoxy-ribo-hexuluronate aminotransferase: Snov_2266.
* 1D-myo-Inositol 3-phosphate <=> myo-Inositol. 1D-myo-Inositol 3-phosphate + H2O <=> myo-Inositol + Orthophosphate (R01187, EC 3.1.3.25). Catalysed by myo-inositol-1(or 4)-monophosphatase: Snov_3066, Snov_3995.
* Glycerone <=> Glycerone phosphate. ATP + Glycerone <=> ADP + Glycerone phosphate (R01011, EC 2.7.1.29). Catalysed by glycerone kinase: Snov_4106.
* Agmatine <=> Putrescine. Agmatine + H2O <=> Putrescine + Urea (R01157, EC 3.5.3.11). Catalysed by agmatinase: Snov_0096, Snov_0178, Snov_2247, Snov_4250.
* gamma-L-Glutamylputrescine <=> gamma-Glutamyl-gamma-aminobutyraldehyde. gamma-L-Glutamylputrescine + H2O + Oxygen <=> gamma-Glutamyl-gamma-aminobutyraldehyde + Ammonia + Hydrogen peroxide (R07415, EC 1.4.3.-). Catalysed by gamma-glutamylputrescine oxidase: Snov_0332.
* Dihydrolipoylprotein <=> Lipoylprotein. Dihydrolipoylprotein + NAD+ <=> Lipoylprotein + NADH + H+ (R03815, EC 1.8.1.4). Catalysed by dihydrolipoyl dehydrogenase: Snov_1791, Snov_3303.
* D-Galactose <=> alpha-D-Galactose (R10619, EC 5.1.3.3). Catalysed by aldose 1-epimerase: Snov_0116.
* 2-Oxo-2,3-dihydrofuran-5-acetate <=> 3-Oxoadipate. 2-Oxo-2,3-dihydrofuran-5-acetate + H2O <=> 3-Oxoadipate (R02991, EC 3.1.1.24). Catalysed by 3-oxoadipate enol-lactonase: Snov_0227, Snov_3525, Snov_3526.
* 1-Acyl-sn-glycerol 3-phosphate <=> Phosphatidate. Phosphatidate + CoA <=> 1-Acyl-sn-glycerol 3-phosphate + Acyl-CoA (R02241, EC 2.3.1.51). Catalysed by 1-acyl-sn-glycerol-3-phosphate acyltransferase: Snov_0478.
* (S)-1-Pyrroline-5-carboxylate <=> L-Proline. L-Proline + NAD+ <=> (S)-1-Pyrroline-5-carboxylate + NADH + H+ (R01248, EC 1.5.1.2). Catalysed by pyrroline-5-carboxylate reductase: Snov_2461.
* Prephenate <=> Phenylpyruvate. Prephenate <=> Phenylpyruvate + H2O + CO2 (R01373, EC 4.2.1.51). Catalysed by prephenate dehydratase: Snov_0250.
* Phenylpyruvate <=> L-Phenylalanine. L-Phenylalanine + 2-Oxoglutarate <=> Phenylpyruvate + L-Glutamate (R00694, EC 2.6.1.1, 2.6.1.9). Catalysed by aspartate aminotransferase: Snov_2367; histidinol-phosphate aminotransferase: Snov_3471.
* Prephenate <=> 3-(4-Hydroxyphenyl)pyruvate. Prephenate + NAD+ <=> 3-(4-Hydroxyphenyl)pyruvate + CO2 + NADH + H+ (R01728, EC 1.3.1.12). Catalysed by cyclohexadieny/prephenate dehydrogenase: Snov_3470.
* L-Arogenate <=> L-Tyrosine. L-Arogenate + NAD+ <=> L-Tyrosine + CO2 + NADH + H+ (R00732, EC 1.3.1.43). Catalysed by cyclohexadieny/prephenate dehydrogenase: Snov_3470.
* L-Arogenate <=> L-Phenylalanine. L-Arogenate <=> L-Phenylalanine + H2O + CO2 (R00691, EC 4.2.1.51). Catalysed by prephenate dehydratase: Snov_0250.
* Methanol <=> Formaldehyde. Methanol + 2 Ferricytochrome cL <=> Formaldehyde + 2 Ferrocytochrome cL + 2 H+ (R01146, EC 1.1.2.10, 1.1.2.7). Catalysed by methanol dehydrogenase (cytochrome c) subunit 1: Snov_4188; methanol dehydrogenase (cytochrome c) subunit 2: Snov_4191; lanthanide-dependent methanol dehydrogenase: Snov_1035.
* UDP-glucuronate <=> UDP-D-galacturonate (R01385, EC 5.1.3.6). Catalysed by UDP-glucuronate 4-epimerase: Snov_3206.
* Ubiquinone + NADH + H+ => Ubiquinol + NAD+. Ubiquinone + NADH + H+ + 4 H+ <=> Ubiquinol + NAD+ + 4 H+ (R11945, EC 7.1.1.2). Catalysed by NADH-quinone oxidoreductase subunit A: Snov_1864; NADH-quinone oxidoreductase subunit B: Snov_1863; NADH-quinone oxidoreductase subunit C: Snov_1862; NADH-quinone oxidoreductase subunit D: Snov_1861; NADH-quinone oxidoreductase subunit E: Snov_1860; NADH-quinone oxidoreductase subunit F: Snov_1859; NADH-quinone oxidoreductase subunit G: Snov_1858; NADH-quinone oxidoreductase subunit H: Snov_1857; NADH-quinone oxidoreductase subunit I: Snov_1855; NADH-quinone oxidoreductase subunit J: Snov_1854; NADH-quinone oxidoreductase subunit K: Snov_1853; NADH-quinone oxidoreductase subunit L: Snov_1852; NADH-quinone oxidoreductase subunit M: Snov_1851; NADH-quinone oxidoreductase subunit N: Snov_1850.
* D-Ribose 5-phosphate <=> 5-Phospho-alpha-D-ribose 1-diphosphate. ATP + D-Ribose 5-phosphate <=> AMP + 5-Phospho-alpha-D-ribose 1-diphosphate (R01049, EC 2.7.6.1). Catalysed by ribose-phosphate pyrophosphokinase: Snov_1186, Snov_1191, Snov_2469.
* Thiosulfate <=> Sulfate. Thiosulfate + 5 H2O + 8 Ferricytochrome c <=> 2 Sulfate + 8 Ferrocytochrome c + 10 H+ (R10151). Catalysed by L-cysteine S-thiosulfotransferase: Snov_0972, putative (Snov_1982); L-cysteine S-thiosulfotransferase: Snov_0973, Snov_1979; S-sulfosulfanyl-L-cysteine sulfohydrolase: Snov_0969; sulfane dehydrogenase subunit SoxC: Snov_0968; S-disulfanyl-L-cysteine oxidoreductase SoxD: Snov_0967.
* Hydrogen sulfide <=> Sulfur. Hydrogen sulfide + 2 Ferricytochrome c <=> Sulfur + 2 Ferrocytochrome c + 2 H+ (R09499, EC 1.8.2.3). Catalysed by sulfide dehydrogenase [flavocytochrome c] flavoprotein chain: Snov_0965, Snov_1978; cytochrome subunit of sulfide dehydrogenase: Snov_1977.
* 2-Oxoadipate <=> Glutaryl-CoA. 2-Oxoadipate + CoA + NAD+ <=> Glutaryl-CoA + CO2 + NADH + H+ (R01933, EC 1.2.1.-). Catalysed by dihydrolipoyl dehydrogenase: Snov_1791, Snov_3303; 2-oxoglutarate dehydrogenase E2 component (dihydrolipoamide succinyltransferase): Snov_3301.
* Malonyl-[acyl-carrier protein] + Hexadecanoyl-[acp] <=> 3-Oxostearoyl-[acp]. Hexadecanoyl-[acp] + Malonyl-[acyl-carrier protein] <=> 3-Oxostearoyl-[acp] + Acyl-carrier protein + CO2 (R07762, EC 2.3.1.179, 2.3.1.41). Catalysed by 3-oxoacyl-[acyl-carrier-protein] synthase I: Snov_0247; 3-oxoacyl-[acyl-carrier-protein] synthase II: Snov_0939, Snov_0940, Snov_1087.
* 3-Oxostearoyl-[acp] <=> (3R)-3-Hydroxyoctadecanoyl-[acyl-carrier protein]. 3-Oxostearoyl-[acp] + NADPH + H+ <=> (3R)-3-Hydroxyoctadecanoyl-[acyl-carrier protein] + NADP+ (R07763, EC 1.1.1.100). Catalysed by 3-oxoacyl-[acyl-carrier protein] reductase: Snov_0174, Snov_0363, Snov_1085, Snov_1600, Snov_1730, Snov_4066, Snov_4265, Snov_4267.
* (3R)-3-Hydroxyoctadecanoyl-[acyl-carrier protein] <=> (2E)-Octadecenoyl-[acp]. (3R)-3-Hydroxyoctadecanoyl-[acyl-carrier protein] <=> (2E)-Octadecenoyl-[acp] + H2O (R07764, EC 2.3.1.-, 4.2.1.-). Catalysed by 3-hydroxyacyl-[acyl-carrier-protein] dehydratase: Snov_0941, Snov_1829.
* (2E)-Octadecenoyl-[acp] <=> Octadecanoyl-[acyl-carrier protein]. (2E)-Octadecenoyl-[acp] + NADH + H+ <=> Octadecanoyl-[acyl-carrier protein] + NAD+ (R07765, EC 1.3.1.9). Catalysed by enoyl-[acyl-carrier protein] reductase I: Snov_0248, Snov_0266, Snov_4212.
* Retinol <=> Retinal. Retinol + NAD+ <=> Retinal + NADH + H+ (R02124, EC 1.1.1.1). Catalysed by S-(hydroxymethyl)glutathione dehydrogenase / alcohol dehydrogenase: Snov_2400; alcohol dehydrogenase, propanol-preferring: Snov_3186.
* CoA <=> Acyl-carrier protein. CoA + Apo-[acyl-carrier protein] <=> Adenosine 3',5'-bisphosphate + Acyl-carrier protein (R01625, EC 2.7.8.7). Catalysed by holo-[acyl-carrier protein] synthase: Snov_1634.
* Pantetheine 4'-phosphate <=> Dephospho-CoA. Dephospho-CoA + H2O <=> Pantetheine 4'-phosphate + AMP (R03036, EC 3.6.1.9). Catalysed by nucleoside triphosphate diphosphatase: Snov_1775.
* Acetyl-CoA <=> Malonyl-CoA. Malonyl-CoA <=> Acetyl-CoA + CO2 (R00233, EC 4.1.1.9). Catalysed by malonyl-CoA decarboxylase: Snov_1581, Snov_2291.
* Acetoacetyl-CoA <=> Acetoacetate. ATP + Acetoacetate + CoA <=> AMP + Diphosphate + Acetoacetyl-CoA (R01357, EC 6.2.1.16). Catalysed by acetoacetyl-CoA synthetase: Snov_0599.
* Acetoacetyl-CoA <=> (S)-3-Hydroxybutanoyl-CoA. (S)-3-Hydroxybutanoyl-CoA + NADP+ <=> Acetoacetyl-CoA + NADPH + H+ (R01976, EC 1.1.1.157). Catalysed by 3-hydroxybutyryl-CoA dehydrogenase: Snov_3456.
* (R)-3-Hydroxybutanoyl-CoA <=> Poly-beta-hydroxybutyrate. n (R)-3-Hydroxybutanoyl-CoA <=> Poly-beta-hydroxybutyrate + n CoA (R04254, EC 2.3.1.304). Catalysed by poly[(R)-3-hydroxyalkanoate] polymerase subunit PhaC: Snov_1362, Snov_3739.
* Poly-beta-hydroxybutyrate <=> (R)-3-((R)-3-Hydroxybutanoyloxy)butanoate. Poly-beta-hydroxybutyrate + H2O <=> Poly[(R)-3-hydroxybutanoate]x + (R)-3-((R)-3-Hydroxybutanoyloxy)butanoate (R05118, EC 3.1.1.75). Catalysed by poly(3-hydroxybutyrate) depolymerase: Snov_3873, Snov_4048.
* 3-Oxopropanoate <=> beta-Alanine. L-Alanine + 3-Oxopropanoate <=> Pyruvate + beta-Alanine (R00907, EC 2.6.1.18). Catalysed by beta-alanine--pyruvate transaminase: Snov_4452.
